Cardiolipin Biosynthesis CL(20:2(11Z,14Z)/18:2(9Z,12Z)/18:2(9Z,12Z)/18:1(11Z)) (SMP0071980, PW072996)

Organism: Mus musculus
Category: Metabolic

Description:
Cardiolipin (CL) is an important component of the inner mitochondrial membrane where it constitutes about 20% of the total lipid composition. It is essential for the optimal function of numerous enzymes that are involved in mitochondrial energy metabolism (Wikipedia). Cardiolipin biosynthesis occurs mainly in the mitochondria, but there also exists an alternative synthesis route for CDP-diacylglycerol that takes place in the endoplasmic reticulum. This second route may supplement this pathway. All membrane-localized enzymes are coloured dark green in the image. First, dihydroxyacetone phosphate (or glycerone phosphate) from glycolysis is used by the cytosolic enzyme glycerol-3-phosphate dehydrogenase [NAD(+)] to synthesize sn-glycerol 3-phosphate. Second, the mitochondrial outer membrane enzyme glycerol-3-phosphate acyltransferase esterifies an acyl-group to the sn-1 position of sn-glycerol 3-phosphate to form 1-acyl-sn-glycerol 3-phosphate (lysophosphatidic acid or LPA). Third, the enzyme 1-acyl-sn-glycerol-3-phosphate acyltransferase converts LPA into phosphatidic acid (PA or 1,2-diacyl-sn-glycerol 3-phosphate) by esterifying an acyl-group to the sn-2 position of the glycerol backbone. PA is then transferred to the inner mitochondrial membrane to continue cardiolipin synthesis. Fourth, magnesium-dependent phosphatidate cytidylyltransferase catalyzes the conversion of PA into CDP-diacylglycerol. Fifth, CDP-diacylglycerol--glycerol-3-phosphate 3-phosphatidyltransferase synthesizes phosphatidylglycerophosphate (PGP). Sixth, phosphatidylglycerophosphatase and protein-tyrosine phosphatase dephosphorylates PGP to form phosphatidylglycerol (PG). Last, cardiolipin synthase catalyzes the synthesis of cardiolipin by transferring a phosphatidyl group from a second CDP-diacylglycerol to PG. It requires a divalent metal cation cofactor.

Reactions and transport:
1. NADH + Dihydroxyacetone phosphate + Hydrogen Ion => NAD + Glycerol 3-phosphate; enzyme: Glycerol-3-phosphate dehydrogenase [NAD(+)], cytoplasmic (Gpd1)
2. Eicosadienoyl-CoA + Glycerol 3-phosphate => Coenzyme A + LPA(20:2(11Z,14Z)/0:0); enzyme: Glycerol-3-phosphate acyltransferase 1, mitochondrial (Gpam)
3. Linoleoyl-CoA + LPA(20:2(11Z,14Z)/0:0) => Coenzyme A + PA(20:2(11Z,14Z)/18:2(9Z,12Z)); enzyme: 1-acyl-sn-glycerol-3-phosphate acyltransferase epsilon (Agpat5)
4. Transport: PA(20:2(11Z,14Z)/18:2(9Z,12Z)) [Mitochondrial Outer Membrane] => PA(20:2(11Z,14Z)/18:2(9Z,12Z)) [Mitochondrial Inner Membrane]
5. Cytidine triphosphate + PA(20:2(11Z,14Z)/18:2(9Z,12Z)) => CDP-DG(20:2(11Z,14Z)/18:2(9Z,12Z)) + Pyrophosphate; enzyme: Phosphatidate cytidylyltransferase 2 (Cds2); EC 2.7.7.41
6. CDP-DG(20:2(11Z,14Z)/18:2(9Z,12Z)) + Glycerol 3-phosphate => Cytidine monophosphate + PGP(20:2(11Z,14Z)/18:2(9Z,12Z)); enzyme: CDP-diacylglycerol--glycerol-3-phosphate 3-phosphatidyltransferase, mitochondrial (Pgs1); EC 2.7.8.5
7. Water + PGP(20:2(11Z,14Z)/18:2(9Z,12Z)) => Phosphate + PG(20:2(11Z,14Z)/18:2(9Z,12Z)); enzyme: Phosphatidylglycerophosphatase and protein-tyrosine phosphatase 1 (Ptpmt1)
8. CDP-DG(18:2(9Z,12Z)/18:1(11Z)) + PG(20:2(11Z,14Z)/18:2(9Z,12Z)) => Cytidine monophosphate + CL(20:2(11Z,14Z)/18:2(9Z,12Z)/18:2(9Z,12Z)/18:1(11Z)); enzyme: Cardiolipin synthase (CMP-forming) (Crls1)

Linked pathways:
Glycolysis via Dihydroxyacetone phosphate

Proteins:
Glycerol-3-phosphate acyltransferase 1, mitochondrial (Gpam, Q61586); Phosphatidylglycerophosphatase and protein-tyrosine phosphatase 1 (Ptpmt1, Q66GT5); CDP-diacylglycerol--glycerol-3-phosphate 3-phosphatidyltransferase, mitochondrial (Pgs1, Q8BHF7); Phosphatidate cytidylyltransferase 2 (Cds2, Q99L43); 1-acyl-sn-glycerol-3-phosphate acyltransferase epsilon (Agpat5, Q9D1E8); Cardiolipin synthase (CMP-forming) (Crls1, Q80ZM8); Glycerol-3-phosphate dehydrogenase [NAD(+)], cytoplasmic (Gpd1, P13707)

Metabolites:
CDP-DG(18:2(9Z,12Z)/18:1(11Z)); CDP-DG(20:2(11Z,14Z)/18:2(9Z,12Z)); CL(20:2(11Z,14Z)/18:2(9Z,12Z)/18:2(9Z,12Z)/18:1(11Z)); Coenzyme A; Cytidine monophosphate; Cytidine triphosphate; Dihydroxyacetone phosphate; Eicosadienoyl-CoA; Glycerol 3-phosphate; Hydrogen Ion; LPA(20:2(11Z,14Z)/0:0); Linoleoyl-CoA; NAD; NADH; PA(20:2(11Z,14Z)/18:2(9Z,12Z)); PG(20:2(11Z,14Z)/18:2(9Z,12Z)); PGP(20:2(11Z,14Z)/18:2(9Z,12Z)); Phosphate; Pyrophosphate; Water